One subsystem of Path2Models BMID000000140334, a genome-scale metabolic model of Gluconacetobacter xylinus (strain NBRC 3288 / BCRC 11682 / LMG 1693): 4 reactions and 4 genes.
The model assigns no subsystems; reactions are grouped by the KEGG pathway of their KEGG reaction, so a group may be only a fragment of its pathway. Arrows are two-way because the pipeline did not curate directions.

reaction | equation | compartment | EC | gene rule | PMID
L-methionine:2-oxo-acid aminotransferase | 4-methylthio-2-oxobutanoate + an L-amino acid ⇌ a 2-oxocarboxylate + L-methionine zwitterion | intracellular | 2.6.1.-, 2.6.1.88 | MetaCyc_GHBT_2159_MONOMER | -
L-Valine:2-oxoglutarate aminotransferase | 3-methyl-2-oxobutanoate + L-glutamate ⇌ L-valine zwitterion + 2-oxoglutarate | intracellular | 2.6.1.42, 2.6.1.6 | GLX_17830 or GLX_20070 or MetaCyc_GHBT_2058_MONOMER | -
L-Isoleucine:2-oxoglutarate aminotransferase | 2-oxoglutarate + L-isoleucine zwitterion ⇌ (S)-3-methyl-2-oxovalerate + L-glutamate | intracellular | 2.6.1.42, 2.6.1.67 | GLX_17830 or GLX_20070 or MetaCyc_GHBT_2058_MONOMER | -
L-Leucine:2-oxoglutarate aminotransferase | 4-methyl-2-oxopentanoate + L-glutamate ⇌ L-leucine zwitterion + 2-oxoglutarate | intracellular | 2.6.1.42, 2.6.1.6, 2.6.1.67 | GLX_17830 or GLX_20070 or MetaCyc_GHBT_2058_MONOMER | -

Subsystem: Glucosinolate biosynthesis